Glycine, serine and threonine metabolism in Bacillus subtilis subsp. subtilis str. 168
Subsystem of Bacillus_subtilis_subsp._subtilis_str._168_SEED_model (yw595/SEED), a genome-scale metabolic model of Bacillus subtilis subsp. subtilis str. 168. It holds 12 reactions and 15 genes.
The model file names no subsystems; reactions are grouped by the subsystem or pathway that their identifiers have in BiGG, VMH, KEGG or MetaCyc, so a group may be only a fragment of its pathway.

1. 3-Phospho-D-glycerate:NAD+ 2-oxidoreductase (rxn01101), EC 1.1.1.95
   NAD + 3-Phosphoglycerate ⇌ NADH + H+ + 3-Phosphonooxypyruvate  (cytosol)
   Genes: peg.2311

2. 3-Phosphoserine:2-oxoglutarate aminotransferase (rxn02914), EC 2.6.1.52
   2-Oxoglutarate + phosphoserine ⇌ L-Glutamate + 3-Phosphonooxypyruvate  (cytosol)
   Genes: peg.1002

3. ATP:L-aspartate 4-phosphotransferase (rxn00337), EC 2.7.2.4
   ATP + L-Aspartate + H+ ⇌ ADP + 4-Phospho-L-aspartate  (cytosol)
   Genes: (peg.1679) or (peg.2850) or (peg.380)

4. L-Aspartate-4-semialdehyde:NADP+ oxidoreductase (phosphorylating) (rxn01643), EC 1.2.1.11
   NADPH + 4-Phospho-L-aspartate → NADP + Phosphate + L-Aspartate4-semialdehyde  (cytosol)
   Genes: peg.1678

5. L-Homoserine:NADP+ oxidoreductase (rxn01302), EC 1.1.1.3
   NADP + L-Homoserine ⇌ NADPH + H+ + L-Aspartate4-semialdehyde  (cytosol)
   Genes: peg.3232

6. ATP:L-homoserine O-phosphotransferase (rxn01300), EC 2.7.1.39
   ATP + L-Homoserine ⇌ ADP + O-Phospho-L-homoserine  (cytosol)
   Genes: peg.3230

7. O-Phospho-L-homoserine phospho-lyase (adding water) (rxn01069), EC 4.2.99.2
   H2O + O-Phospho-L-homoserine → Phosphate + H+ + L-Threonine  (cytosol)
   Genes: peg.3231

8. L-threonine ammonia-lyase (rxn00737), EC 4.3.1.19
   L-Threonine → NH3 + 2-Oxobutyrate  (cytosol)
   Genes: peg.2183

9. L-O-Phosphoserine phosphohydrolase (rxn00420), EC 3.1.3.3
   H2O + phosphoserine → Phosphate + L-Serine + H+  (cytosol)
   Genes: X6

10. L-serine ammonia-lyase (rxn00165), EC 4.3.1.15
   L-Serine → NH3 + Pyruvate  (cytosol)
   Genes: sdaAA and sdaAB

11. 5,10-Methylenetetrahydrofolate:glycine hydroxymethyltransferase (rxn00692), EC 2.1.2.1
   H2O + Glycine + 5-10-Methylenetetrahydrofolate ⇌ L-Serine + Tetrahydrofolate  (cytosol)
   Genes: peg.3697

12. S-aminomethyldihydrolipoylprotein:(6S)-tetrahydrofolate (rxn06600), EC 2.1.2.10
   Tetrahydrofolate + S-Aminomethyldihydrolipoylprotein → NH3 + 5-10-Methylenetetrahydrofolate + Dihydrolipolprotein  (cytosol)
   Genes: gcvT